One subsystem of 74426.49 (emmamglass/PATHGENN), a genome-scale metabolic model of Collinsella aerofaciens: 7 reactions and 5 genes.
The model file names no subsystems; reactions are grouped by the subsystem or pathway that their identifiers have in BiGG, VMH, KEGG or MetaCyc, so a group may be only a fragment of its pathway.
Gene identifiers with a prefix, such as caer:CSV91_00490, appear to be sequence matches in KEGG and can belong to other species.

1. 5-Hydroxyindoleacetaldehyde:NAD+ oxidoreductase, EC 1.2.1.3
   5-Hydroxyindoleacetaldehyde + H2O + NAD ⇌ 5-Hydroxyindoleacetate + NADH + 2 H+  (cytosol)
   Genes: caer:CSV91_00490

2. Indole-3-acetaldehyde:NAD+ oxidoreductase, EC 1.2.1.3
   Indoleacetaldehyde + H2O + NAD ⇌ Indoleacetate + NADH + 2 H+  (cytosol)
   Genes: caer:CSV91_00490

3. Indole Acetamide Hydrolase, EC 3.5.1.4
   Indole-3-acetamide + H2O → NH3 + Indoleacetate  (cytosol)
   Genes: vei:Veis_0353 or lagg:B0E33_10030

4. Arylformamidase, EC 3.5.1.9
   N-Formylkynurenine + H2O ⇌ L-Kynurenine + Formate + H+  (cytosol)
   Genes: smu:SMU_1172c

5. Aryl-formylamine amidohydrolase, EC 3.5.1.9
   5-Hydroxy-N-formylkynurenine + H2O ⇌ 5-Hydroxykynurenine + Formate + H+  (cytosol)
   Genes: smu:SMU_1172c

6. N-Formylanthranilate amidohydrolase, EC 3.5.1.9
   Formylanthranilate + H2O ⇌ Anthranilate + Formate + H+  (cytosol)
   Genes: smu:SMU_1172c

7. 2-Aminomuconate Aminohydrolase, EC 3.5.99.5
   o-Aminomuconate + H2O → 4-Oxalocrotonate + NH3  (cytosol)
   Genes: lrz:BJI69_00890

Genes: caer:CSV91_00490, vei:Veis_0353, lagg:B0E33_10030, smu:SMU_1172c, lrz:BJI69_00890

Subsystem: Tryptophan metabolism